AGORA 1.03 Enterococcus saccharolyticus DSM8903: Terpenoid backbone biosynthesis
Organism: Enterococcus saccharolyticus DSM8903
14 reactions and 9 genes.

1. 1-deoxy-D-xylulose 5-phosphate synthase (DXPS), EC 2.2.1.7
   Glyceraldehyde 3-phosphate + H+ + pyruvate => CO2 + 1-deoxy-D-xylulose 5-phosphate  (cytosol)
   Genes: g.1031.peg.1992

2. 1-deoxy-D-xylulose reductoisomerase, reversible (DXPRIr)
   1-deoxy-D-xylulose 5-phosphate + H+ + NADPH <=> 2-C-methyl-D-erythritol 4-phosphate + NADP+  (cytosol)
   Genes: g.1031.peg.1063

3. 2-C-methyl-D-erythritol 4-phosphate cytidylyltransferase (MEPCT), EC 2.7.7.60
   2-C-methyl-D-erythritol 4-phosphate + CTP + H+ => 4-(cytidine 5-diphospho)-2-C-methyl-D-erythritol + Diphosphate  (cytosol)
   Genes: g.1031.peg.1600

4. 4-(cytidine 5-diphospho)-2-C-methyl-D-erythritol kinase (CDPMEK), EC 2.7.1.148
   4-(cytidine 5-diphospho)-2-C-methyl-D-erythritol + ATP => 2-phospho-4-(cytidine 5-diphospho)-2-C-methyl-D-erythritol + ADP + H+  (cytosol)
   Genes: g.1031.peg.1528

5. 2-C-methyl-D-erythritol 2,4-cyclodiphosphate synthase (MECDPS), EC 4.6.1.12
   2-phospho-4-(cytidine 5-diphospho)-2-C-methyl-D-erythritol => 2-C-methyl-D-erythritol 2,4-cyclodiphosphate + CMP  (cytosol)
   Genes: g.1031.peg.819 or g.1031.peg.1073

6. 2C-methyl-D-erythritol 2,4 cyclodiphosphate dehydratase (MECDPDH2)
   2-C-methyl-D-erythritol 2,4-cyclodiphosphate + NADH => 1-hydroxy-2-methyl-2-(E)-butenyl 4-diphosphate + H2O + NAD+  (cytosol)
   Genes: g.1031.peg.1703

7. 1-hydroxy-2-methyl-2-(E)-butenyl 4-diphosphate reductase (dmpp) (DMPPS), EC 1.17.1.2
   1-hydroxy-2-methyl-2-(E)-butenyl 4-diphosphate + H+ + NADH => Dimethylallyl diphosphate + H2O + NAD+  (cytosol)
   Genes: g.1031.peg.1405

8. 4-hydroxy-3-methylbut-2-enyl diphosphate reductase (NADP), reversible (DMPPS2r)
   1-hydroxy-2-methyl-2-(E)-butenyl 4-diphosphate + H+ + NADPH <=> Dimethylallyl diphosphate + H2O + NADP+  (cytosol)
   Genes: g.1031.peg.1405

9. 1-hydroxy-2-methyl-2-(E)-butenyl 4-diphosphate reductase (ipdp) (IPDPS), EC 1.17.1.2
   1-hydroxy-2-methyl-2-(E)-butenyl 4-diphosphate + H+ + NADH => H2O + Isopentenyl diphosphate + NAD+  (cytosol)
   Genes: g.1031.peg.1405

10. geranylgeranyltranstransferase (GGTT), EC 2.5.1.81
   2-trans,6-trans,10-trans-geranylgeranyl diphosphate(3-) + Isopentenyl diphosphate => all-trans-Pentaprenyl diphosphate + Diphosphate  (cytosol)
   Genes: g.1031.peg.1281

11. trans-pentaprenyltranstransferase (PPTT), EC 2.5.1.-
   Isopentenyl diphosphate + all-trans-Pentaprenyl diphosphate => all-trans-Hexaprenyl diphosphate + Diphosphate  (cytosol)
   Genes: g.1031.peg.1281

12. trans-hexaprenyltranstransferase (HEXTT), EC 2.5.1.-
   all-trans-Hexaprenyl diphosphate + Isopentenyl diphosphate => all-trans-Heptaprenyl diphosphate + Diphosphate  (cytosol)
   Genes: g.1031.peg.1281

13. all-trans-Heptaprenyltransferase (HETT)
   all-trans-Heptaprenyl diphosphate + Isopentenyl diphosphate => all-trans-Octaprenyl diphosphate + Diphosphate  (cytosol)
   Genes: g.1031.peg.1281

14. isopentenyl-diphosphateNAD(P)+ oxidoreductase (IPDPS2)
   1-hydroxy-2-methyl-2-(E)-butenyl 4-diphosphate + H+ + NADPH => H2O + Isopentenyl diphosphate + NADP+  (cytosol)
   Genes: g.1031.peg.1405